AGORA2 Salmonella enterica subsp enterica serovar Enteritidis str CDC 2010K 1018: Ascorbate and aldarate metabolism
Organism: Salmonella enterica subsp enterica serovar Enteritidis str CDC 2010K 1018
6 reactions and 4 genes.

1. L-ascorbate 6-phosphate lactonase (ASCBPL), EC 3.1.1.-
   L-ascorbate-6-phosphate + H2O => 3-keto-L-gulonate-6-phosphate + H+  (cytosol)
   Genes: SEEE1018_RS41865
   MetaNetX MNXR68413

2. galactarate dehydratase (GALCTD), EC 4.2.1.42
   D-Galactarate => 5-Dehydro-4-deoxy-D-glucarate + H2O  (cytosol)
   Genes: SEEE1018_RS43825
   MetaNetX MNXR2498

3. 5-dehydro-4-deoxyglucarate aldolase (GLCRAL), EC 4.1.2.20
   5-Dehydro-4-deoxy-D-glucarate => 2-Hydroxy-3-oxopropanoate + Pyruvate  (cytosol)
   Genes: SEEE1018_RS43830
   MetaNetX MNXR2674

4. 2-dehydro-3-deoxyglucarate aldolase (EC 4.1.2.20) (2DH3DGLCA)
   2-Hydroxy-3-oxopropanoate + Pyruvate <=> 2-Dehydro-3-deoxy-D-glucarate  (cytosol)
   Genes: SEEE1018_RS43830
   MetaNetX MNXR6097

5. glucarate dehydratase (GLCRD), EC 4.2.1.40
   D-glucarate(2-) => 5-Dehydro-4-deoxy-D-glucarate + H2O  (cytosol)
   Genes: SEEE1018_RS45265
   MetaNetX MNXR2675

6. D-glucarate hydro-lyase (GLCRHL), EC 4.2.1.40
   D-glucarate(2-) => 2-Dehydro-3-deoxy-D-glucarate + H2O  (cytosol)
   Genes: SEEE1018_RS45265
   MetaNetX MNXR17798